KBase model GCF_001460635.1: Histidine metabolism
Organism: Helicobacter typhlonius
10 reactions and 9 genes.
The model file names no subsystems; reactions are grouped by the subsystem or pathway that their identifiers have in BiGG, VMH, KEGG or MetaCyc, so a group may be only a fragment of its pathway.

reaction | equation | compartment | EC | gene rule | PMID
5-Amino-2-oxopentanoate:2-oxoglutarate aminotransferase | 2-Oxoglutarate + L-histidinol-phosphate <-> L-Glutamate + imidazole acetol-phosphate | cytosol | 2.6.1.9 | hisC | -
1-(5-phospho-D-ribosyl)-ATP:diphosphate phospho-alpha-D-ribosyl-transferase | ATP + PRPP -> PPi + H+ + Phosphoribosyl-ATP | cytosol | 2.4.2.17 | hisG | -
Phosphoribosyl-ATP pyrophosphohydrolase | H2O + Phosphoribosyl-ATP -> PPi + 2 H+ + Phosphoribosyl-AMP | cytosol | 3.6.1.31 | hisIE | -
1-(5-phospho-D-ribosyl)-AMP 1,6-hydrolase | H2O + Phosphoribosyl-AMP <-> phosphoribosylformiminoaicar-phosphate | cytosol | 3.5.4.19 | hisIE | -
N-(5'-Phospho-D-ribosylformimino)-5-amino-1- (5''-phospho-D-ribosyl)-4-imidazolecarboxamide ketol-isomerase | H+ + phosphoribosylformiminoaicar-phosphate <-> phosphoribulosylformimino-AICAR-phosphate | cytosol | 5.3.1.16 | hisA | -
Imidazole-glycerol-3-phosphate synthase | L-Glutamine + phosphoribulosylformimino-AICAR-phosphate -> L-Glutamate + 2 H+ + D-erythro-imidazol-glycerol-phosphate + AICAR | cytosol | 2.4.2.-, 4.1.3.-, 4.3.2.10 | hisH and hisF | -
D-erythro-1-(Imidazol-4-yl)glycerol 3-phosphate hydro-lyase | D-erythro-imidazol-glycerol-phosphate -> H2O + imidazole acetol-phosphate | cytosol | 4.2.1.19 | hisB | -
L-Histidinol-phosphate phosphohydrolase | H2O + L-histidinol-phosphate -> Phosphate + L-Histidinol | cytosol | 3.1.3.15 | BN2458_RS04145 | -
L-Histidinol:NAD+ oxidoreductase | NAD + L-Histidinol <-> NADH + H+ + L-Histidinal | cytosol | 1.1.1.23 | hisD | -
L-Histidinal:NAD+ oxidoreductase | H2O + NAD + L-Histidinal -> NADH + 2 H+ + L-Histidine | cytosol | 1.1.1.23 | hisD | -

Genes: hisC, hisG, BN2458_RS04145, hisD, hisIE, hisA, hisH, hisF, hisB